Path2Models BMID000000141546: Butirosin and neomycin biosynthesis
Organism: Methanocaldococcus fervens (strain DSM 4213 / JCM 157852 / AG86)
1 reaction and 2 genes.
The model assigns no subsystems; reactions are grouped by the KEGG pathway of their KEGG reaction, so a group may be only a fragment of its pathway. Arrows are two-way because the pipeline did not curate directions.

1. FMNH2:NADP+ oxidoreductase (MNXR55424_i), EC 1.5.1.-, 1.5.1.29, 1.5.1.38, 1.5.1.39
   2 H(+) + flavin mononucleotide + NADPH <-> FMNH2 + NADP(+)  (intracellular)
   Genes: MetaCyc_GHUI_1078_MONOMER or MetaCyc_GHUI_1390_MONOMER
   KEGG R05706

Genes: MetaCyc_GHUI_1078_MONOMER, MetaCyc_GHUI_1390_MONOMER